Peptidoglycan biosynthesis in Burkholderiales bacterium 1_1_47
Subsystem of 469610.0 (lanl/friendlyNets), a genome-scale metabolic model of Burkholderiales bacterium 1_1_47. It holds 7 reactions and 5 genes.
The model file names no subsystems; reactions are grouped by the subsystem or pathway that their identifiers have in BiGG, VMH, KEGG or MetaCyc, so a group may be only a fragment of its pathway.

- Ala-Ala + UDP-N-acetylmuramoyl-L-alanyl-gamma-D-glutamyl-L-lysine + ATP → ADP + Phosphate + H+ + UDPMurAc(oyl-L-Ala-D-gamma-Glu-L-Lys-D-Ala-D-Ala) in the cytosol. UDP-N-acetylmuramoyl-L-alanyl-D-glutamyl-L-lysine:alanyl-D-alanine (EC 6.3.2.10), encoded by EFL82077.1.
- Undecaprenylphosphate + UDPMurAc(oyl-L-Ala-D-gamma-Glu-L-Lys-D-Ala-D-Ala) ⇌ MurAc(oyl-L-Ala-D-gamma-Glu-L-Lys-D-Ala-D-Ala)-diphospho- undecaprenol + UMP in the cytosol. UDPMurAc(oyl-L-Ala-D-gamma-Glu-L-Lys-D-Ala-D-Ala):undecaprenyl-phosphate phospho-N-acetylmuramoyl-pentapeptide-transferase (EC 2.7.8.13), encoded by EFL82076.1.
- UDP-N-acetylmuramoyl-L-alanyl-D-glutamyl-6-carboxy-L-lysyl-D-alanyl- D-alanine + Undecaprenylphosphate ⇌ UMP + Undecaprenyl-diphospho-N-acetylmuramoyl-L-alanyl-D-glutamyl-meso-2-6-diaminopimeloyl-D-alanyl-D-alanine in the cytosol. UDP-N-acetylmuramoyl-L-alanyl-gamma-D-glutamyl-meso-2,6-diaminopimeloyl-D-alanyl-D-alanine:undecaprenyl-phosphate phospho-N-acetylmuramoyl-pentapeptide-transferase (EC 2.7.8.13), encoded by EFL82076.1.
- UDP-N-acetylglucosamine + Undecaprenyl-diphospho-N-acetylmuramoyl-L-alanyl-D-glutamyl-meso-2-6-diaminopimeloyl-D-alanyl-D-alanine ⇌ UDP + Undecaprenyl-diphospho-N-acetylmuramoyl--N-acetylglucosamine-L-ala-D-glu-meso-2-6-diaminopimeloyl-D-ala-D-ala in the cytosol. UDP-N-acetyl-D-glucosamine:undecaprenyl-diphospho-N-acetylmuramoyl-L-alanyl-gamma-D-glutamyl-meso-2,6-diaminopimeloyl-D-alanyl-D-alanine 4-beta-N-acetylglucosaminlytransferase (EC 2.4.1.227), encoded by EFL82073.1.
- UDP-N-acetylglucosamine + MurAc(oyl-L-Ala-D-gamma-Glu-L-Lys-D-Ala-D-Ala)-diphospho- undecaprenol ⇌ UDP + Undecaprenyl-diphospho-N-acetylmuramoyl-(N-acetylglucosamine)-L-alanyl-gamma-D-glutamyl-L-lysyl-D-alanyl-D-alanine in the cytosol. UDP-N-acetyl-D-glucosamine:N-acetyl-alpha-D-muramyl(oyl-L-Ala-gamma-D-Glu-L-Lys-D-Ala-D-Ala)-diphosphoundecaprenol 4-beta-N-acetylglucosaminlytransferase (EC 2.4.1.227), encoded by EFL82073.1.
- Undecaprenyl-diphospho-N-acetylmuramoyl-(N-acetylglucosamine)-L-alanyl-gamma-D-glutamyl-L-lysyl-D-alanyl-D-alanine + ATP + NH3 → Undecaprenyl-diphospho-N-acetylmuramoyl-(N-acetylglucosamine)-L-alanyl-D-isoglutaminyl-L-lysyl-D-alanyl-D-alanine + ADP + Phosphate + H+ in the cytosol. Undecaprenyl-diphospho-N-acetylmuramoyl-(N-acetylglucosamine)-L-alanyl-gamma-D-glutamyl-L-lysyl-D-alanyl-D-alanine:ammonia ligase (ADP-forming) (EC 6.3.5.-), encoded by EFL82196.1.
- H2O + Bactoprenyl diphosphate → Phosphate + 2 H+ + Undecaprenylphosphate in the cytosol. Undecaprenyl-diphosphate phosphohydrolase (EC 3.6.1.27), encoded by EFL83124.1.

Genes: EFL82073.1, EFL82076.1, EFL82196.1, EFL82077.1, EFL83124.1